One subsystem of SRR9220105.asm1 (Gibbons-Lab/2021_microbiome_course_data), a genome-scale metabolic model of an organism or community that the file does not name: 5 reactions and 2 genes.
The model file names no subsystems; reactions are grouped by the subsystem or pathway that their identifiers have in BiGG, VMH, KEGG or MetaCyc, so a group may be only a fragment of its pathway.

1. Beta ureidopropionase
   3-Ureidoisobutyrate + H2O + 2 H+ => L-3-Amino-isobutanoate + CO2 + Ammonium  (cytosol)

2. Urate oxidase, EC 1.7.3.3
   H2O + O2 + Urate => 5-Hydroxyisourate + Hydrogen peroxide + H+  (cytosol)
   Genes: k141_186_17

3. Hydroxyisourate hydrolase, EC 3.5.2.17
   5-Hydroxyisourate + H2O <=> 5-Hydroxy-2-oxo-4-ureido-2,5-dihydro-1H-imidazole-5-carboxylate  (cytosol)
   Genes: k141_278_269

4. 2 oxo 4 hydroxy 4 carboxy 5 ureidoimidazoline decarboxylase  alltn R producing
   5-Hydroxy-2-oxo-4-ureido-2,5-dihydro-1H-imidazole-5-carboxylate + H+ => Allantoin + CO2  (cytosol)
   Genes: none (spontaneous)

5. Allantoin racemase
   Allantoin (alltn__R_c) <=> Allantoin (alltn_c)  (cytosol)

Subsystem: Alternate Carbon and Nitrogen source, Nucleotide Metabolism